# Cardiolipin Biosynthesis CL(i-16:0/17:0/i-22:0/23:0) (PW323834)

Organism: Mus musculus
Category: Metabolic
Propagated by homology from PW239750

## Summary
Cardiolipin (CL) is an important component of the inner mitochondrial membrane where it constitutes about 20% of the total lipid composition. It is essential for the optimal function of numerous enzymes that are involved in mitochondrial energy metabolism (Wikipedia). Cardiolipin biosynthesis occurs mainly in the mitochondria, but there also exists an alternative synthesis route for CDP-diacylglycerol that takes place in the endoplasmic reticulum. This second route may supplement this pathway. All membrane-localized enzymes are coloured dark green in the image. First, dihydroxyacetone phosphate (or glycerone phosphate) from glycolysis is used by the cytosolic enzyme glycerol-3-phosphate dehydrogenase [NAD(+)] to synthesize sn-glycerol 3-phosphate. Second, the mitochondrial outer membrane enzyme glycerol-3-phosphate acyltransferase esterifies an acyl-group to the sn-1 position of sn-glycerol 3-phosphate to form 1-acyl-sn-glycerol 3-phosphate (lysophosphatidic acid or LPA). Third, the enzyme 1-acyl-sn-glycerol-3-phosphate acyltransferase converts LPA into phosphatidic acid (PA or 1,2-diacyl-sn-glycerol 3-phosphate) by esterifying an acyl-group to the sn-2 position of the glycerol backbone. PA is then transferred to the inner mitochondrial membrane to continue cardiolipin synthesis. Fourth, magnesium-dependent phosphatidate cytidylyltransferase catalyzes the conversion of PA into CDP-diacylglycerol. Fifth, CDP-diacylglycerol--glycerol-3-phosphate 3-phosphatidyltransferase synthesizes phosphatidylglycerophosphate (PGP). Sixth, phosphatidylglycerophosphatase and protein-tyrosine phosphatase dephosphorylates PGP to form phosphatidylglycerol (PG). Last, cardiolipin synthase catalyzes the synthesis of cardiolipin by transferring a phosphatidyl group from a second CDP-diacylglycerol to PG. It requires a divalent metal cation cofactor.

## Proteins
Glycerol-3-phosphate dehydrogenase [NAD(+)], cytoplasmic (Gpd1, P13707); Glycerol-3-phosphate dehydrogenase [NAD(+)], cytoplasmic (Gpd1, Q5DTS5); 1-Acyl-sn-glycerol-3-phosphate acyltransferase epsilon (Agpat5, Q9D1E8); 1-acyl-sn-glycerol-3-phosphate acyltransferase epsilon (Agpat5, Q8CGN6); Phosphatidate cytidylyltransferase 2 (Cds2, Q99L43); Phosphatidate cytidylyltransferase 2 (Cds2, Q6NSU1); CDP-diacylglycerol--glycerol-3-phosphate 3-phosphatidyltransferase, mitochondrial (Pgs1, Q8BHF7); CDP-diacylglycerol--glycerol-3-phosphate 3-phosphatidyltransferase, mitochondrial (Pgs1, Q8R4R7); Phosphatidylglycerophosphatase and protein-tyrosine phosphatase 1 (Ptpmt1, Q66GT5); Phosphatidylglycerophosphatase and protein-tyrosine phosphatase 1 (Ptpmt1, Q9D622); Glycerol-3-phosphate acyltransferase; Cardiolipin synthase

## Genes in the diagram
Gpam, Crls1

## Metabolites
Coenzyme A; Cytidine monophosphate; Cytidine triphosphate; Dihydroxyacetone phosphate; Glycerol 3-phosphate; Heptadecanoyl-CoA; Hydrogen Ion; Isohexadecanoyl-CoA; NAD; NADH; PG(16:0/16:0); Phosphate; Pyrophosphate; Water

## Reactions among these elements
1. Dihydroxyacetone phosphate + NADH => Glycerol 3-phosphate + NAD; enzyme: Glycerol-3-phosphate dehydrogenase [NAD(+)], cytoplasmic (Gpd1)